# De Novo Triacylglycerol Biosynthesis TG(20:3(8Z,11Z,14Z)/22:2(13Z,16Z)/24:1(15Z)) (SMP0092039, PW093060)

Organism: Rattus norvegicus
Category: Metabolic

## Summary
A triglyceride (TG, triacylglycerol, TAG, or triacylglyceride) is an ester derived from glycerol and three fatty acids. Triglycerides are the main constituents of body fat in humans and other animals, as well as vegetable fat. They are also present in the blood to enable the bidirectional transference of adipose fat and blood glucose from the liver, and are a major component of human skin oils (Wikipedia). De novo biosynthesis of triglycerides is also known as the phosphatidic acid pathway, and it is mainly associated with the liver and adipose tissue. All membrane-localized enzymes are coloured dark green in the image. First, dihydroxyacetone phosphate (or glycerone phosphate) from glycolysis is used by the cytosolic enzyme glycerol-3-phosphate dehydrogenase [NAD(+)] to synthesize sn-glycerol 3-phosphate. Second, the mitochondrial outer membrane enzyme glycerol-3-phosphate acyltransferase esterifies an acyl-group to the sn-1 position of sn-glycerol 3-phosphate to form 1-acyl-sn-glycerol 3-phosphate (lysophosphatidic acid or LPA). The next three steps are localized to the endoplasmic reticulum membrane. The enzyme 1-acyl-sn-glycerol-3-phosphate acyltransferase converts LPA into phosphatidic acid (1,2-diacyl-sn-glycerol 3-phosphate) by esterifying an acyl-group to the sn-2 position of the glycerol backbone. Next, magnesium-dependent phosphatidate phosphatase catalyzes the conversion of phosphatidic acid into diacylglycerol. Last, the enzyme diacylglycerol O-acyltransferase synthesizes triacylglycerol from diacylglycerol and a fatty acyl-CoA.

## Proteins
Glycerol-3-phosphate dehydrogenase [NAD(+)] (Gpd1l, D3ZAP9); Glycerol-3-phosphate acyltransferase 2, mitochondrial (Gpat2, D3ZI76); 1-acylglycerol-3-phosphate O-acyltransferase 1; Lipin 2; Diacylglycerol O-acyltransferase 1 (Dgat1, Q9ERM3)

## Metabolites
Coenzyme A; DG(20:3(8Z,11Z,14Z)/22:2(13Z,16Z)/0:0); Dihomo-gamma-Linolenoyl-CoA; Dihydroxyacetone phosphate; Docosadienoyl-CoA; Glycerol 3-phosphate; Hydrogen Ion; LPA(20:3(8Z,11Z,14Z)/0:0); NAD; NADH; Nervonoyl-CoA; PA(20:3(8Z,11Z,14Z)/22:2(13Z,16Z)); Phosphate; TG(20:3(8Z,11Z,14Z)/22:2(13Z,16Z)/24:1(15Z)); Water

## Reactions
1. NADH + Dihydroxyacetone phosphate + Hydrogen Ion => NAD + Glycerol 3-phosphate; catalysed by Glycerol-3-phosphate dehydrogenase [NAD(+)], cytoplasmic (Gpd1l)
2. Dihomo-gamma-Linolenoyl-CoA + Glycerol 3-phosphate => Coenzyme A + LPA(20:3(8Z,11Z,14Z)/0:0); catalysed by Glycerol-3-phosphate acyltransferase 2, mitochondrial (Gpat2)
3. Transport: LPA(20:3(8Z,11Z,14Z)/0:0) [Mitochondrial Outer Membrane] => LPA(20:3(8Z,11Z,14Z)/0:0) [Endoplasmic Reticulum Membrane]
4. Docosadienoyl-CoA + LPA(20:3(8Z,11Z,14Z)/0:0) => Coenzyme A + PA(20:3(8Z,11Z,14Z)/22:2(13Z,16Z)); catalysed by 1-acylglycerol-3-phosphate O-acyltransferase 1
5. Water + PA(20:3(8Z,11Z,14Z)/22:2(13Z,16Z)) => DG(20:3(8Z,11Z,14Z)/22:2(13Z,16Z)/0:0) + Phosphate; catalysed by Lipin 2
6. Nervonoyl-CoA + DG(20:3(8Z,11Z,14Z)/22:2(13Z,16Z)/0:0) => Coenzyme A + TG(20:3(8Z,11Z,14Z)/22:2(13Z,16Z)/24:1(15Z)); catalysed by Diacylglycerol O-acyltransferase (Dgat1)

## Linked pathways
Glycolysis via Dihydroxyacetone phosphate